One subsystem of AGORA 1.03 Grimontia hollisae CIP 101886, a genome-scale metabolic model of Grimontia hollisae CIP 101886: 6 reactions and 7 genes.

1. 1,4-beta-D-Glucan glucohydrolase, EC 3.2.1.21, 3.2.1.74
   cellobiose + H2O → 2 D-glucose  (cytosol)
   Genes: g.2925.peg.2681

2. 1,4-beta-D-Glucan glucohydrolase, reversible
   cellobiose + H2O ⇌ 2 beta D-glucose  (cytosol)
   Genes: g.2925.peg.2681

3. Alpha-Glucosidase, EC 3.2.1.20
   H2O + Maltose → 2 D-glucose  (cytosol)
   Genes: g.2925.peg.1507 or g.2925.peg.1654

4. maltose O-acetyltransferase, EC 2.3.1.79
   Acetyl-CoA + Maltose ⇌ Acetyl-maltose + CoA  (cytosol)
   Genes: g.2925.peg.2445

5. UDPglucose Pyrophosphohydrolase, EC 3.6.1.45, 3.6.1.8, 3.6.1.9
   H2O + UDPglucose → D-Glucose 1-phosphate + 2 H+ + UMP  (cytosol)
   Genes: g.2925.peg.1740 or g.2925.peg.474

6. 3 phospho D glyceroyl phosphate alpha D glucose 1 phosphate 6 phosphotransferase
   3-Phospho-D-glyceroyl phosphate + D-Glucose 1-phosphate ⇌ 3-Phospho-D-glycerate + Alpha-D-Glucose 1,6-bisphosphate  (cytosol)
   Genes: g.2925.peg.2161

Subsystem: Starch and sucrose metabolism